Benzoate degradation in Escherichia coli 96 0497
Subsystem of AGORA2 Escherichia coli 96 0497, a genome-scale metabolic model of Escherichia coli 96 0497, version 2.01. It holds 3 reactions and 2 genes.

1. 3-oxoadipyl-CoA thiolase (3OXCOAT), EC 2.3.1.174
   CoA + 3-Oxoadipyl-CoA → Acetyl-CoA + Succinyl-CoA  (cytosol)

2. 1,2-dihydrodihydroxybenzoate dehydrogenase (BZDIOLDH), EC 1.3.1.25
   cis-1,2-dihydroxycyclohexa-3,5-diene-1-carboxylate + NAD+ → Catechol + CO2 + H+ + NADH  (cytosol)
   Genes: WP_000347652.1

3. benzoylformate carboxy-lyase (BZLFCL)
   Benzoylformate + H+ ⇌ Benzaldehyde + CO2  (cytosol)
   Genes: EC960497_RS13950

Genes: WP_000347652.1, EC960497_RS13950